A KEGG organism pathway
Organism: Escherichia coli O8 IAI1 (commensal) (Prokaryotes > Bacteria > Enterobacteria > Escherichia)
Derived from the reference map by orthology, which does not show that the pathway is active here.

[Reaction sequence 1]
Step 1: Acetyl-CoA + Oxaloacetate <=> Citrate. Citrate + CoA <=> Acetyl-CoA + H2O + Oxaloacetate (R00351, EC 2.3.3.1). Catalysed by citrate synthase: gltA (ECIAI1_0694).
Step 2: Citrate <=> cis-Aconitate. Citrate <=> cis-Aconitate + H2O (R01325, EC 4.2.1.3). Catalysed by aconitate hydratase: acnA (ECIAI1_1299), ybhJ (ECIAI1_0741); aconitate hydratase 2 / 2-methylisocitrate dehydratase: acnB (ECIAI1_0116).
Step 3: cis-Aconitate <=> Isocitrate. Isocitrate <=> cis-Aconitate + H2O (R01900, EC 4.2.1.3). Catalysed by aconitate hydratase: acnA, ybhJ; aconitate hydratase 2 / 2-methylisocitrate dehydratase: acnB.
Step 4: Isocitrate => Glyoxylate. Isocitrate <=> Succinate + Glyoxylate (R00479, EC 4.1.3.1). Catalysed by isocitrate/methylisocitrate lyase: aceA (ECIAI1_4235).
Step 5: Acetyl-CoA + Glyoxylate <=> (S)-Malate. (S)-Malate + CoA <=> Acetyl-CoA + H2O + Glyoxylate (R00472, EC 2.3.3.9). Catalysed by malate synthase: aceB (ECIAI1_4234), glcB (ECIAI1_3117).
Step 6: (S)-Malate <=> Oxaloacetate. (S)-Malate + NAD+ <=> Oxaloacetate + NADH + H+ (R00342, EC 1.1.1.37). Catalysed by malate dehydrogenase: mdh (ECIAI1_3378).

[Further reactions]
* Acetyl-CoA => Acetoacetyl-CoA. 2 Acetyl-CoA <=> CoA + Acetoacetyl-CoA (R00238, EC 2.3.1.9). Catalysed by acetyl-CoA C-acetyltransferase: ECIAI1_1489, yqeF (ECIAI1_2954).
* (R)-Methylmalonyl-CoA <=> Succinyl-CoA (R00833, EC 5.4.99.2). Catalysed by methylmalonyl-CoA mutase: yliK (ECIAI1_3037).
* 2-Phosphoglycolate => Glycolate. 2-Phosphoglycolate + H2O <=> Glycolate + Orthophosphate (R01334, EC 3.1.3.18). Catalysed by phosphoglycolate phosphatase: gph (ECIAI1_3523).
* Glycolate + Oxygen <=> Glyoxylate + Hydrogen peroxide (R00475, EC 1.1.3.15). Catalysed by glycolate dehydrogenase FAD-linked subunit: glcD (ECIAI1_3121); glycolate dehydrogenase FAD-binding subunit: glcE (ECIAI1_3120); glycolate dehydrogenase iron-sulfur subunit: glcF (ECIAI1_3119).
* Hydrogen peroxide => Oxygen. 2 Hydrogen peroxide <=> Oxygen + 2 H2O (R00009, EC 1.11.1.6). Catalysed by catalase: katE (ECIAI1_1792).
* Glycine => L-Serine. 5,10-Methylenetetrahydrofolate + Glycine + H2O <=> Tetrahydrofolate + L-Serine (R00945, EC 2.1.2.1). Catalysed by glycine hydroxymethyltransferase: glyA (ECIAI1_2604).
* Hydroxypyruvate => D-Glycerate. D-Glycerate + NAD+ <=> Hydroxypyruvate + NADH + H+ (R01388, EC 1.1.1.81). Catalysed by glyoxylate/hydroxypyruvate/2-ketogluconate reductase: tiaE (ECIAI1_3718); glyoxylate/hydroxypyruvate reductase: ycdW (ECIAI1_1067).
* Hydroxypyruvate => D-Glycerate. D-Glycerate + NADP+ <=> Hydroxypyruvate + NADPH + H+ (R01392, EC 1.1.1.79, 1.1.1.81). Catalysed by glyoxylate/hydroxypyruvate/2-ketogluconate reductase: tiaE; glyoxylate/hydroxypyruvate reductase: ycdW.
* Glycine => Ammonia. Glycine + Tetrahydrofolate + NAD+ <=> 5,10-Methylenetetrahydrofolate + Ammonia + CO2 + NADH + H+ (R01221, EC 1.4.1.27). Catalysed by glycine cleavage system P protein (glycine dehydrogenase): gcvP (ECIAI1_3022); dihydrolipoyl dehydrogenase: lpd (ECIAI1_0114); glycine cleavage system T protein (aminomethyltransferase): gcvT (ECIAI1_3024); glycine cleavage system H protein: gcvH (ECIAI1_3023).
* Glyoxylate => 2-Hydroxy-3-oxopropanoate. 2 Glyoxylate <=> 2-Hydroxy-3-oxopropanoate + CO2 (R00013, EC 4.1.1.47). Catalysed by tartronate-semialdehyde synthase: gcl (ECIAI1_0510).
* Formate <=> CO2. Formate + NAD+ <=> H+ + CO2 + NADH (R00519, EC 1.17.1.9). Catalysed by formate dehydrogenase major subunit: fdoG (ECIAI1_4098); formate dehydrogenase iron-sulfur subunit: fdoH (ECIAI1_4097); formate dehydrogenase subunit gamma: fdoI (ECIAI1_4096).
* Oxalyl-CoA => Formyl-CoA. Oxalyl-CoA <=> Formyl-CoA + CO2 (R01908, EC 4.1.1.8). Catalysed by oxalyl-CoA decarboxylase: oxc (ECIAI1_2438).
* Glycolaldehyde <=> Glycolate. Glycolaldehyde + NAD+ + H2O <=> Glycolate + NADH + H+ (R01333, EC 1.2.1.21). Catalysed by lactaldehyde dehydrogenase / glycolaldehyde dehydrogenase: aldA (ECIAI1_1410).
* Glycolate <=> Glyoxylate. Glycolate + NADP+ <=> Glyoxylate + NADPH + H+ (R00465, EC 1.1.1.79). Catalysed by glyoxylate/hydroxypyruvate/2-ketogluconate reductase: tiaE; glyoxylate/hydroxypyruvate reductase: ycdW.
* Glycolate => Glyoxylate. Glycolate + Acceptor <=> Glyoxylate + Reduced acceptor (R00476, EC 1.1.99.14). Catalysed by glycolate dehydrogenase FAD-linked subunit: glcD; glycolate dehydrogenase FAD-binding subunit: glcE; glycolate dehydrogenase iron-sulfur subunit: glcF.
* L-Glutamate => L-Glutamine. ATP + L-Glutamate + Ammonia <=> ADP + Orthophosphate + L-Glutamine (R00253, EC 6.3.1.2). Catalysed by glutamine synthetase: glnA (ECIAI1_4069).
* Hydroxypyruvate <=> 2-Hydroxy-3-oxopropanoate (R01394, EC 5.3.1.22). Catalysed by hydroxypyruvate isomerase: hyi (ECIAI1_0511).
* D-Glycerate <=> 2-Hydroxy-3-oxopropanoate. D-Glycerate + NAD+ <=> 2-Hydroxy-3-oxopropanoate + NADH + H+ (R01745, EC 1.1.1.60). Catalysed by 2-hydroxy-3-oxopropionate reductase: garR (ECIAI1_3273), glxR (ECIAI1_0512).
* D-Glycerate <=> 2-Hydroxy-3-oxopropanoate. D-Glycerate + NADP+ <=> 2-Hydroxy-3-oxopropanoate + NADPH + H+ (R01747, EC 1.1.1.60). Catalysed by 2-hydroxy-3-oxopropionate reductase: garR, glxR.
* D-Glycerate => 2-Phospho-D-glycerate. D-Glycerate + ATP <=> 2-Phospho-D-glycerate + ADP (R08572, EC 2.7.1.165). Catalysed by glycerate 2-kinase: garK (ECIAI1_3272), glxK (ECIAI1_0516).
* Acetate => Acetyl-CoA. ATP + Acetate + CoA <=> AMP + Diphosphate + Acetyl-CoA (R00235, EC 6.2.1.1). Catalysed by acetyl-CoA synthetase: acs (ECIAI1_4302).
* (R,R)-Tartaric acid <=> Oxaloacetate. (R,R)-Tartaric acid <=> Oxaloacetate + H2O (R00339, EC 4.2.1.32). Catalysed by L(+)-tartrate dehydratase alpha subunit: ttdA (ECIAI1_3209); L(+)-tartrate dehydratase beta subunit: ttdB (ECIAI1_3210).
* 4-Hydroxy-2-oxoglutarate <=> Pyruvate + Glyoxylate (R00470, EC 4.1.3.42). Catalysed by 2-dehydro-3-deoxyphosphogluconate aldolase / (4S)-4-hydroxy-2-oxoglutarate aldolase: eda (ECIAI1_1923).
* N-Formylderivatives => Formate. 10-Formyltetrahydrofolate + H2O <=> Formate + Tetrahydrofolate (R00944, EC 3.5.1.10). Catalysed by formyltetrahydrofolate deformylase: purU (ECIAI1_1252).
* Ethylene glycol <=> Glycolaldehyde. Ethylene glycol + NAD+ <=> Glycolaldehyde + NADH + H+ (R01781, EC 1.1.1.77). Catalysed by lactaldehyde reductase: fucO (ECIAI1_2909).
* meso-Tartaric acid <=> 2-Hydroxy-3-oxosuccinate. meso-Tartaric acid + NAD+ <=> 2-Hydroxy-3-oxosuccinate + NADH + H+ (R02545, EC 1.1.1.93). Catalysed by tartrate dehydrogenase/decarboxylase / D-malate dehydrogenase: yeaU (ECIAI1_1869).
* (R,R)-Tartaric acid <=> 2-Hydroxy-3-oxosuccinate. (R,R)-Tartaric acid + NAD+ <=> 2-Hydroxy-3-oxosuccinate + NADH + H+ (R06180, EC 1.1.1.93). Catalysed by tartrate dehydrogenase/decarboxylase / D-malate dehydrogenase: yeaU.

This pathway is Glyoxylate and dicarboxylate metabolism - Escherichia coli O8 IAI1 (commensal).
KEGG pathway ecr00630
Class: Metabolism > Carbohydrate metabolism

[Modules complete in this genome]
* Glyoxylate cycle (M00012)
* Glycine cleavage system (M00621)
